Path2Models BMID000000142408: Inositol phosphate metabolism
Organism: Staphylococcus aureus (strain JKD6159)
5 reactions and 4 genes.
The model assigns no subsystems; reactions are grouped by the KEGG pathway of their KEGG reaction, so a group may be only a fragment of its pathway. Arrows are two-way because the pipeline did not curate directions.

1. D-glyceraldehyde-3-phosphate aldose-ketose-isomerase (MNXR5115_i), EC 5.3.1.1
   glycerone phosphate <=> D-glyceraldehyde 3-phosphate  (intracellular)
   Genes: SAA6159_00731

2. 1D-myo-Inositol 3-phosphate phosphohydrolase (MNXR3546_i), EC 3.1.3.25
   H2O + 1D-myo-inositol 3-phosphate(2-) <=> myo-inositol + phosphate  (intracellular)
   Genes: SAA6159_00963

3. 1D-myo-Inositol 4-phosphate phosphohydrolase (MNXR3547_i), EC 3.1.3.25
   H2O + 1D-myo-inositol 4-phosphate(2-) <=> myo-inositol + phosphate  (intracellular)
   Genes: SAA6159_00963

4. 1D-myo-Inositol 1-phosphate phosphohydrolase (MNXR3542_i), EC 3.1.3.25
   H2O + 1D-myo-inositol 1-phosphate(2-) <=> myo-inositol + phosphate  (intracellular)
   Genes: SAA6159_00963

5. 1-Phosphatidyl-D-myo-inositol inositolphosphohydrolase (MNXR15313_i), EC 3.1.4.3, 4.6.1.13
   H2O + a 1-phosphatidyl-1D-myo-inositol <=> 1,2-diacyl-sn-glycerol + 1D-myo-inositol 1-phosphate(2-)  (intracellular)
   Genes: SAA6159_01938 or SAA6159_00079